Metabolic pathways - Staphylococcus aureus subsp. aureus Z172 (MRSA/VISA) (part 3 of 6)
KEGG pathway sauz01100
Organism: Staphylococcus aureus subsp. aureus Z172 (MRSA/VISA) (Prokaryotes > Bacteria > Bacilli > Staphylococcus)
Genes are placed on KEGG's reference pathway by orthology. The organism may not use every step.

Fatty acid biosynthesis, initiation (module M00082, complete in this genome):
* Alternative to steps 3-4: Acetyl-CoA + Malonyl-[acyl-carrier protein] <=> Acetoacetyl-[acp]. Acetyl-CoA + Malonyl-[acyl-carrier protein] <=> Acetoacetyl-[acp] + CoA + CO2 (R10707, EC 2.3.1.180). Catalysed by 3-oxoacyl-[acyl-carrier-protein] synthase III: fabH (SAZ172_0923).

UDP-L-FucNAc biosynthesis, UDP-GlcNAc => UDP-L-FucNAc (module M00923, complete in this genome):
(1) UDP-N-acetyl-alpha-D-glucosamine <=> UDP-2-acetamido-2,6-dideoxy-beta-L-arabino-hexos-4-ulose. UDP-N-acetyl-alpha-D-glucosamine <=> UDP-2-acetamido-2,6-dideoxy-beta-L-arabino-hexos-4-ulose + H2O (R09697, EC 4.2.1.115). Catalysed by UDP-N-acetylglucosamine 4,6-dehydratase: SAZ172_0163.
(2) UDP-2-acetamido-2,6-dideoxy-beta-L-arabino-hexos-4-ulose <=> UDP-2-acetamido-2,6-dideoxy-beta-L-lyxo-4-hexulose (R12553, EC 1.1.1.367). Catalysed by UDP-2-acetamido-2,6-beta-L-arabino-hexul-4-ose reductase: SAZ172_0164.
(3) UDP-2-acetamido-2,6-dideoxy-beta-L-lyxo-4-hexulose <=> UDP-2-acetamido-2,6-dideoxy-beta-L-talose. UDP-2-acetamido-2,6-dideoxy-beta-L-lyxo-4-hexulose + NADPH + H+ <=> UDP-2-acetamido-2,6-dideoxy-beta-L-talose + NADP+ (R12552, EC 1.1.1.367). Catalysed by UDP-2-acetamido-2,6-beta-L-arabino-hexul-4-ose reductase: SAZ172_0164.
(4) UDP-2-acetamido-2,6-dideoxy-beta-L-talose <=> UDP-N-acetyl-beta-L-fucosamine (R10676, EC 5.1.3.28). Catalysed by UDP-N-acetyl-L-fucosamine synthase: SAZ172_0165.

Proline metabolism (module M00972, complete in this genome):
(1) L-Ornithine <=> L-Glutamate 5-semialdehyde. L-Ornithine + 2-Oxoglutarate <=> L-Glutamate 5-semialdehyde + L-Glutamate (R00667, EC 2.6.1.13). Catalysed by ornithine--oxo-acid transaminase: SAZ172_0194, rocD (SAZ172_0898).
(2) L-Glutamate 5-semialdehyde <=> (S)-1-Pyrroline-5-carboxylate. L-Glutamate 5-semialdehyde <=> (S)-1-Pyrroline-5-carboxylate + H2O (R03314). Non-enzymatic.
(3) (S)-1-Pyrroline-5-carboxylate <=> L-Proline. L-Proline + NAD+ <=> (S)-1-Pyrroline-5-carboxylate + NADH + H+ (R01248, EC 1.5.1.2). Catalysed by pyrroline-5-carboxylate reductase: SAZ172_1516. Alternatively: L-Proline + NADP+ <=> (S)-1-Pyrroline-5-carboxylate + NADPH + H+ (R01251, EC 1.5.1.2). Catalysed by pyrroline-5-carboxylate reductase: SAZ172_1516.
(4) L-Proline <=> (S)-1-Pyrroline-5-carboxylate. L-Proline + Quinone <=> (S)-1-Pyrroline-5-carboxylate + Hydroquinone (R01253, EC 1.5.5.2). Catalysed by proline dehydrogenase: SAZ172_1780.

Thiamine salvage pathway, HMP/HET => TMP (module M00899, complete in this genome):
(1) 5-(2-Hydroxyethyl)-4-methylthiazole <=> 4-Methyl-5-(2-phosphooxyethyl)thiazole. ATP + 5-(2-Hydroxyethyl)-4-methylthiazole <=> ADP + 4-Methyl-5-(2-phosphooxyethyl)thiazole (R04448, EC 2.7.1.50). Catalysed by hydroxyethylthiazole kinase: thiM (SAZ172_2196).
(2) New starting compound: 4-Amino-5-hydroxymethyl-2-methylpyrimidine <=> 4-Amino-2-methyl-5-(phosphooxymethyl)pyrimidine. ATP + 4-Amino-5-hydroxymethyl-2-methylpyrimidine <=> ADP + 4-Amino-2-methyl-5-(phosphooxymethyl)pyrimidine (R03471, EC 2.7.1.49). Catalysed by hydroxymethylpyrimidine/phosphomethylpyrimidine kinase: thiD (SAZ172_2197).
(3) 4-Amino-2-methyl-5-(phosphooxymethyl)pyrimidine <=> 4-Amino-5-hydroxymethyl-2-methylpyrimidine diphosphate. ATP + 4-Amino-2-methyl-5-(phosphooxymethyl)pyrimidine <=> ADP + 4-Amino-5-hydroxymethyl-2-methylpyrimidine diphosphate (R04509, EC 2.7.4.7). Catalysed by hydroxymethylpyrimidine/phosphomethylpyrimidine kinase: thiD.
(4) 4-Amino-5-hydroxymethyl-2-methylpyrimidine diphosphate + 4-Methyl-5-(2-phosphooxyethyl)thiazole <=> Thiamin monophosphate. 4-Amino-5-hydroxymethyl-2-methylpyrimidine diphosphate + 4-Methyl-5-(2-phosphooxyethyl)thiazole <=> Diphosphate + Thiamin monophosphate (R03223, EC 2.5.1.3). Catalysed by thiamine-phosphate pyrophosphorylase: thiE (SAZ172_2195).

C10-C20 isoprenoid biosynthesis, bacteria (module M00364, complete in this genome):
(1) Dimethylallyl diphosphate + Isopentenyl diphosphate <=> Geranyl diphosphate. Dimethylallyl diphosphate + Isopentenyl diphosphate <=> Diphosphate + Geranyl diphosphate (R01658, EC 2.5.1.1). Catalysed by geranylgeranyl diphosphate synthase, type II: SAZ172_1536.
(2) Geranyl diphosphate + Isopentenyl diphosphate <=> trans,trans-Farnesyl diphosphate. Geranyl diphosphate + Isopentenyl diphosphate <=> Diphosphate + trans,trans-Farnesyl diphosphate (R02003, EC 2.5.1.10). Catalysed by geranylgeranyl diphosphate synthase, type II: SAZ172_1536.
(3) trans,trans-Farnesyl diphosphate + Isopentenyl diphosphate <=> Geranylgeranyl diphosphate. trans,trans-Farnesyl diphosphate + Isopentenyl diphosphate <=> Diphosphate + Geranylgeranyl diphosphate (R02061, EC 2.5.1.29). Catalysed by geranylgeranyl diphosphate synthase, type II: SAZ172_1536.

UDP-Glc biosynthesis, Glc => UDP-Glc (module M00549, complete in this genome):
(1) alpha-D-Glucose <=> alpha-D-Glucose 6-phosphate. Reaction R01786 (glkA), as in step 1 of module M00001.
(2) alpha-D-Glucose 6-phosphate <=> D-Glucose 1-phosphate. D-Glucose 1-phosphate <=> alpha-D-Glucose 6-phosphate (R00959, EC 5.4.2.2). Catalysed by phosphoglucomutase: SAZ172_2588.
(3) D-Glucose 1-phosphate <=> UDP-glucose. UTP + D-Glucose 1-phosphate <=> Diphosphate + UDP-glucose (R00289, EC 2.7.7.9). Catalysed by UTP--glucose-1-phosphate uridylyltransferase: gtaB (SAZ172_2596).

Betaine biosynthesis, choline => betaine (module M00555, complete in this genome):
(1) Choline <=> Betaine aldehyde. Choline + Acceptor <=> Betaine aldehyde + Reduced acceptor (R01025, EC 1.1.99.1). Catalysed by choline dehydrogenase: cudB (SAZ172_2729).
(2) Betaine aldehyde <=> Betaine. Betaine aldehyde + NAD+ + H2O <=> Betaine + NADH + 2 H+ (R02565, EC 1.2.1.8). Catalysed by betaine-aldehyde dehydrogenase: cudA (SAZ172_2730). Alternatively: Betaine aldehyde + NADP+ + H2O <=> Betaine + NADPH + 2 H+ (R02566, EC 1.2.1.8). Catalysed by betaine-aldehyde dehydrogenase: cudA.

Pyruvate oxidation, pyruvate => acetyl-CoA (module M00307, complete in this genome):
(1) Pyruvate + Thiamin diphosphate => 2-(alpha-Hydroxyethyl)thiamine diphosphate. Pyruvate + Thiamin diphosphate <=> 2-(alpha-Hydroxyethyl)thiamine diphosphate + CO2 (R00014, EC 1.2.4.1, 2.2.1.6). Catalysed by pyruvate dehydrogenase E1 component subunit alpha: pdhA (SAZ172_1032); pyruvate dehydrogenase E1 component subunit beta: pdhB (SAZ172_1033); acetolactate synthase I/II/III large subunit: ilvB, SAZ172_2310; acetolactate synthase I/III small subunit: SAZ172_2160.
(2) 2-(alpha-Hydroxyethyl)thiamine diphosphate + Enzyme N6-(lipoyl)lysine <=> [Dihydrolipoyllysine-residue acetyltransferase] S-acetyldihydrolipoyllysine + Thiamin diphosphate (R03270, EC 1.2.4.1). Catalysed by pyruvate dehydrogenase E1 component subunit alpha: pdhA; pyruvate dehydrogenase E1 component subunit beta: pdhB.
(3) [Dihydrolipoyllysine-residue acetyltransferase] S-acetyldihydrolipoyllysine => Acetyl-CoA + Enzyme N6-(dihydrolipoyl)lysine. Acetyl-CoA + Enzyme N6-(dihydrolipoyl)lysine <=> CoA + [Dihydrolipoyllysine-residue acetyltransferase] S-acetyldihydrolipoyllysine (R02569, EC 2.3.1.12). Catalysed by pyruvate dehydrogenase E2 component (dihydrolipoyllysine-residue acetyltransferase): pdhC (SAZ172_1034).
* Alternative to steps 1-3: Pyruvate <=> Acetyl-CoA. Pyruvate + CoA + NAD+ <=> Acetyl-CoA + CO2 + NADH + H+ (R00209, EC 1.2.1.104). Catalysed by pyruvate dehydrogenase E1 component subunit alpha: pdhA; pyruvate dehydrogenase E1 component subunit beta: pdhB; dihydrolipoyl dehydrogenase: pdhD, bfmBC; pyruvate dehydrogenase E2 component (dihydrolipoyllysine-residue acetyltransferase): pdhC. Alternatively: 2 Reduced ferredoxin + Acetyl-CoA + CO2 + 2 H+ <=> 2 Oxidized ferredoxin + Pyruvate + CoA (R01196, EC 1.2.7.11). Catalysed by 2-oxoglutarate/2-oxoacid ferredoxin oxidoreductase subunit alpha: SAZ172_1293; 2-oxoglutarate/2-oxoacid ferredoxin oxidoreductase subunit beta: SAZ172_1294.
(4) Enzyme N6-(dihydrolipoyl)lysine <=> Enzyme N6-(lipoyl)lysine. Reaction R07618 (pdhD, bfmBC), as in step 6 of module M00009.

Arginine biosynthesis, ornithine => arginine (module M00844, complete in this genome):
(1) Carbamoyl phosphate + L-Ornithine <=> L-Citrulline. Carbamoyl phosphate + L-Ornithine <=> Orthophosphate + L-Citrulline (R01398, EC 2.1.3.3). Catalysed by ornithine carbamoyltransferase: otc (SAZ172_1169), arcB (SAZ172_2753).
(2) L-Citrulline + L-Aspartate <=> N-(L-Arginino)succinate. ATP + L-Citrulline + L-Aspartate <=> AMP + Diphosphate + N-(L-Arginino)succinate (R01954, EC 6.3.4.5). Catalysed by argininosuccinate synthase: argG (SAZ172_0902).
(3) N-(L-Arginino)succinate <=> L-Arginine + Fumarate. N-(L-Arginino)succinate <=> Fumarate + L-Arginine (R01086, EC 4.3.2.1). Catalysed by argininosuccinate lyase: argH (SAZ172_0901).

Staphyloferrin A biosynthesis, L-ornithine => staphyloferrin A (module M00876, complete in this genome):
(1) L-Ornithine <=> D-Ornithine (R00672, EC 5.1.1.12). Catalysed by ornithine racemase: SAZ172_2279.
(2) D-Ornithine + Citrate <=> N5-Citryl-D-ornithine. D-Ornithine + Citrate + ATP <=> N5-Citryl-D-ornithine + AMP + Diphosphate (R12353, EC 6.3.2.58). Catalysed by D-ornithine---citrate ligase: SAZ172_2282.
(3) N5-Citryl-D-ornithine + Citrate <=> Staphyloferrin A. N5-Citryl-D-ornithine + Citrate + ATP <=> Staphyloferrin A + AMP + Diphosphate (R12354, EC 6.3.2.57). Catalysed by staphyloferrin A synthase: SAZ172_2280.

Lipoic acid biosynthesis, animals and bacteria, octanoyl-ACP => dihydrolipoyl-H => dihydrolipoyl-E2 (module M00883, complete in this genome):
(1) Octanoyl-[acp] <=> [Glycine cleavage system H]-N6-octanoyl-L-lysine. Octanoyl-[acp] + Glycine cleavage system H <=> [Glycine cleavage system H]-N6-octanoyl-L-lysine + Acyl-carrier protein (R12428, EC 2.3.1.181). Catalysed by lipoyl(octanoyl) transferase: SAZ172_1547.
(2) [Glycine cleavage system H]-N6-octanoyl-L-lysine <=> Dihydrolipoylprotein. [Glycine cleavage system H]-N6-octanoyl-L-lysine + [Fe-S] cluster scaffold protein carrying a [4Fe-4S]2+ cluster + 2 S-Adenosyl-L-methionine + 2 Reduced [2Fe-2S] ferredoxin + 8 H+ <=> Dihydrolipoylprotein + [Fe-S] cluster scaffold protein + 2 Hydrogen sulfide + 4 Fe2+ + 2 L-Methionine + 2 5'-Deoxyadenosine + 2 Oxidized [2Fe-2S] ferredoxin (R12424, EC 2.8.1.8). Catalysed by lipoyl synthase: lipA (SAZ172_0866).
(3) Dihydrolipoylprotein <=> Enzyme N6-(dihydrolipoyl)lysine. Dihydrolipoylprotein + Lipoyl-carrier protein E2 <=> Glycine cleavage system H + Enzyme N6-(dihydrolipoyl)lysine (R12432, EC 2.3.1.204). Catalysed by lipoyl-[GcvH]:protein N-lipoyltransferase: SAZ172_0591.

Staphylopine biosynthesis, L-histidine => staphylopine (module M00949, complete in this genome):
(1) L-Histidine <=> D-Histidine (R12313, EC 5.1.1.24). Catalysed by histidine racemase: SAZ172_2573.
(2) D-Histidine <=> (2S)-2-Amino-4-{[(1R)-1-carboxy-2-(1H-imidazol-4-yl)ethyl]amino}butanoate. S-Adenosyl-L-methionine + D-Histidine <=> (2S)-2-Amino-4-{[(1R)-1-carboxy-2-(1H-imidazol-4-yl)ethyl]amino}butanoate + 5'-Methylthioadenosine (R12341, EC 2.5.1.152). Catalysed by histidine 2-aminobutanoyltransferase: SAZ172_2572.
(3) (2S)-2-Amino-4-{[(1R)-1-carboxy-2-(1H-imidazol-4-yl)ethyl]amino}butanoate <=> Staphylopine. Staphylopine + NADP+ + H2O <=> (2S)-2-Amino-4-{[(1R)-1-carboxy-2-(1H-imidazol-4-yl)ethyl]amino}butanoate + Pyruvate + NADPH + H+ (R12237, EC 1.5.1.52). Catalysed by staphylopine/pseudopaline/yersinopine dehydrogenase: SAZ172_2571.

Cysteine biosynthesis, serine => cysteine (module M00021, complete in this genome):
(1) L-Serine <=> O-Acetyl-L-serine. L-Serine + Acetyl-CoA <=> O-Acetyl-L-serine + CoA (R00586, EC 2.3.1.30). Catalysed by serine O-acetyltransferase: SAZ172_0531.
(2) O-Acetyl-L-serine + Hydrogen sulfide <=> L-Cysteine. O-Acetyl-L-serine + Hydrogen sulfide <=> L-Cysteine + Acetate (R00897, EC 2.5.1.47). Catalysed by cysteine synthase: SAZ172_0515.

Phosphate acetyltransferase-acetate kinase pathway, acetyl-CoA => acetate (module M00579, complete in this genome):
(1) Acetyl-CoA <=> Acetyl phosphate. Acetyl-CoA + Orthophosphate <=> CoA + Acetyl phosphate (R00230, EC 2.3.1.8). Catalysed by phosphate acetyltransferase: pta (SAZ172_0590).
(2) Acetyl phosphate <=> Acetate. ATP + Acetate <=> ADP + Acetyl phosphate (R00315, EC 2.7.2.1). Catalysed by acetate kinase: ackA (SAZ172_1724).

UDP-ManNAcA biosynthesis, UDP-GlcNAc => UDP-ManNAcA (module M01014, complete in this genome):
(1) UDP-N-acetyl-alpha-D-glucosamine <=> UDP-N-acetyl-D-mannosamine (R00420, EC 5.1.3.14). Catalysed by UDP-N-acetylglucosamine 2-epimerase (non-hydrolysing): SAZ172_0174, mnaA (SAZ172_2215).
(2) UDP-N-acetyl-D-mannosamine <=> UDP-N-acetyl-D-mannosaminouronate. UDP-N-acetyl-D-mannosamine + 2 NAD+ + H2O <=> UDP-N-acetyl-D-mannosaminouronate + 2 NADH + 2 H+ (R03317, EC 1.1.1.336). Catalysed by UDP-N-acetyl-D-mannosaminuronic acid dehydrogenase: SAZ172_0173.

Histidine biosynthesis, PRPP => histidine (module M00026, partly present):
(1) 5-Phospho-alpha-D-ribose 1-diphosphate <=> 1-(5-Phospho-D-ribosyl)-ATP. 1-(5-Phospho-D-ribosyl)-ATP + Diphosphate <=> ATP + 5-Phospho-alpha-D-ribose 1-diphosphate (R01071, EC 2.4.2.17). Catalysed by ATP phosphoribosyltransferase: hisG (SAZ172_2799).
(2) 1-(5-Phospho-D-ribosyl)-ATP <=> Phosphoribosyl-AMP. 1-(5-Phospho-D-ribosyl)-ATP + H2O <=> Phosphoribosyl-AMP + Diphosphate (R04035, EC 3.6.1.31). Catalysed by phosphoribosyl-AMP cyclohydrolase / phosphoribosyl-ATP pyrophosphohydrolase: hisIE (SAZ172_2792).
(3) Phosphoribosyl-AMP <=> 5-(5-Phospho-D-ribosylaminoformimino)-1-(5-phosphoribosyl)-imidazole-4-carboxamide. Phosphoribosyl-AMP + H2O <=> 5-(5-Phospho-D-ribosylaminoformimino)-1-(5-phosphoribosyl)-imidazole-4-carboxamide (R04037, EC 3.5.4.19). Catalysed by phosphoribosyl-AMP cyclohydrolase / phosphoribosyl-ATP pyrophosphohydrolase: hisIE.
(4) 5-(5-Phospho-D-ribosylaminoformimino)-1-(5-phosphoribosyl)-imidazole-4-carboxamide <=> N-(5'-Phospho-D-1'-ribulosylformimino)-5-amino-1-(5''-phospho-D-ribosyl)-4-imidazolecarboxamide (R04640, EC 5.3.1.16). Catalysed by phosphoribosylformimino-5-aminoimidazole carboxamide ribotide isomerase: hisA (SAZ172_2794).
(5) N-(5'-Phospho-D-1'-ribulosylformimino)-5-amino-1-(5''-phospho-D-ribosyl)-4-imidazolecarboxamide <=> D-erythro-1-(Imidazol-4-yl)glycerol 3-phosphate. N-(5'-Phospho-D-1'-ribulosylformimino)-5-amino-1-(5''-phospho-D-ribosyl)-4-imidazolecarboxamide + L-Glutamine <=> D-erythro-1-(Imidazol-4-yl)glycerol 3-phosphate + 1-(5'-Phosphoribosyl)-5-amino-4-imidazolecarboxamide + L-Glutamate (R04558, EC 4.3.2.10). Catalysed by imidazole glycerol-phosphate synthase subunit HisF: hisF (SAZ172_2793); imidazole glycerol-phosphate synthase subunit HisH: hisH (SAZ172_2795).
(6) D-erythro-1-(Imidazol-4-yl)glycerol 3-phosphate <=> 3-(Imidazol-4-yl)-2-oxopropyl phosphate. D-erythro-1-(Imidazol-4-yl)glycerol 3-phosphate <=> 3-(Imidazol-4-yl)-2-oxopropyl phosphate + H2O (R03457, EC 4.2.1.19). Catalysed by imidazoleglycerol-phosphate dehydratase: hisB (SAZ172_2796).
(7) 3-(Imidazol-4-yl)-2-oxopropyl phosphate <=> L-Histidinol phosphate. L-Histidinol phosphate + 2-Oxoglutarate <=> 3-(Imidazol-4-yl)-2-oxopropyl phosphate + L-Glutamate (R03243, EC 2.6.1.9). Catalysed by histidinol-phosphate aminotransferase: SAZ172_0734, hisC (SAZ172_2797).
(8) L-Histidinol phosphate <=> L-Histidinol. Reaction R03013. No gene is listed for this step.
(9) L-Histidinol <=> L-Histidinal. L-Histidinol + NAD+ <=> L-Histidinal + NADH + H+ (R03012, EC 1.1.1.23). Catalysed by histidinol dehydrogenase: hisD (SAZ172_2798).
(10) L-Histidinal <=> L-Histidine. L-Histidinal + H2O + NAD+ <=> L-Histidine + NADH + H+ (R01163, EC 1.1.1.23). Catalysed by histidinol dehydrogenase: hisD.

Heme biosynthesis, plants and bacteria, glutamate => heme (module M00121, partly present):
(1) L-Glutamate <=> L-Glutamyl-tRNA(Glu). tRNA(Glu) + L-Glutamate + ATP <=> L-Glutamyl-tRNA(Glu) + Diphosphate + AMP (R05578, EC 6.1.1.24). Catalysed by nondiscriminating glutamyl-tRNA synthetase: gltX (SAZ172_0530).
(2) L-Glutamyl-tRNA(Glu) <=> (S)-4-Amino-5-oxopentanoate. Reaction R04109 (SAZ172_1684), as in step 1 of module M00926.
(3) (S)-4-Amino-5-oxopentanoate <=> 5-Aminolevulinate. Reaction R02272 (hemL, SAZ172_1875), as in step 2 of module M00926.
(4) 5-Aminolevulinate <=> Porphobilinogen. Reaction R00036 (SAZ172_1680), as in step 3 of module M00926.
(5) Porphobilinogen <=> Hydroxymethylbilane. Reaction R00084 (SAZ172_1682), as in step 4 of module M00926.
(6) Hydroxymethylbilane <=> Uroporphyrinogen III. Reaction R03165 (SAZ172_1681), as in step 5 of module M00926.
(7) Uroporphyrinogen III <=> Coproporphyrinogen III. Reaction R03197 (hemE), as in step 6 of module M00926.
(8) Coproporphyrinogen III <=> Protoporphyrinogen IX. Reaction R03220 or R06895. No gene is listed for this step.
(9) Protoporphyrinogen IX <=> Protoporphyrin. Protoporphyrinogen IX + 3 Oxygen <=> Protoporphyrin + 3 Hydrogen peroxide (R03222, EC 1.3.3.4). Catalysed by protoporphyrinogen/coproporphyrinogen III oxidase: hemY.
(10) Protoporphyrin <=> Heme. Protoporphyrin + Fe2+ <=> Heme + 2 H+ (R00310, EC 4.98.1.1). Catalysed by protoporphyrin/coproporphyrin ferrochelatase: hemH.

Lysine biosynthesis, acetyl-DAP pathway, aspartate => lysine (module M00525, partly present):
(1) L-Aspartate <=> 4-Phospho-L-aspartate. Reaction R00480 (SAZ172_1340, lysC), as in step 1 of module M00017.
(2) 4-Phospho-L-aspartate <=> L-Aspartate 4-semialdehyde. Reaction R02291 (asd), as in step 2 of module M00017.
(3) L-Aspartate 4-semialdehyde <=> (2S,4S)-4-Hydroxy-2,3,4,5-tetrahydrodipicolinate. L-Aspartate 4-semialdehyde + Pyruvate <=> (2S,4S)-4-Hydroxy-2,3,4,5-tetrahydrodipicolinate + H2O (R10147, EC 4.3.3.7). Catalysed by 4-hydroxy-tetrahydrodipicolinate synthase: dapA (SAZ172_1405).
(4) (2S,4S)-4-Hydroxy-2,3,4,5-tetrahydrodipicolinate <=> 2,3,4,5-Tetrahydrodipicolinate. 2,3,4,5-Tetrahydrodipicolinate + NAD+ + H2O <=> (2S,4S)-4-Hydroxy-2,3,4,5-tetrahydrodipicolinate + NADH + H+ (R04198, EC 1.17.1.8). Catalysed by 4-hydroxy-tetrahydrodipicolinate reductase: dapB (SAZ172_1406). Alternatively: 2,3,4,5-Tetrahydrodipicolinate + NADP+ + H2O <=> (2S,4S)-4-Hydroxy-2,3,4,5-tetrahydrodipicolinate + NADPH + H+ (R04199, EC 1.17.1.8). Catalysed by 4-hydroxy-tetrahydrodipicolinate reductase: dapB.
(5) 2,3,4,5-Tetrahydrodipicolinate <=> N-Acetyl-L-2-amino-6-oxopimelate. 2,3,4,5-Tetrahydrodipicolinate + Acetyl-CoA + H2O <=> N-Acetyl-L-2-amino-6-oxopimelate + CoA (R04364, EC 2.3.1.89). Catalysed by tetrahydrodipicolinate N-acetyltransferase: dapD (SAZ172_1407).
(6) N-Acetyl-L-2-amino-6-oxopimelate <=> N6-Acetyl-LL-2,6-diaminoheptanedioate. N6-Acetyl-LL-2,6-diaminoheptanedioate + 2-Oxoglutarate <=> N-Acetyl-L-2-amino-6-oxopimelate + L-Glutamate (R04467, EC 2.6.1.-). Catalysed by aminotransferase: SAZ172_0990.
(7) N6-Acetyl-LL-2,6-diaminoheptanedioate <=> LL-2,6-Diaminoheptanedioate. Reaction R02733. No gene is listed for this step.
(8) LL-2,6-Diaminoheptanedioate <=> meso-2,6-Diaminoheptanedioate. Reaction R02735. No gene is listed for this step.
(9) meso-2,6-Diaminoheptanedioate <=> L-Lysine. meso-2,6-Diaminoheptanedioate <=> L-Lysine + CO2 (R00451, EC 4.1.1.20). Catalysed by diaminopimelate decarboxylase: lysA (SAZ172_1410).

Pimeloyl-ACP biosynthesis, BioC-BioH pathway, malonyl-ACP => pimeloyl-ACP (module M00572, partly present):
(1) Malonyl-[acyl-carrier protein] <=> Malonyl-[acp] methyl ester. Reaction R09543. No gene is listed for this step.
(2) Malonyl-[acp] methyl ester <=> 3-Ketoglutaryl-[acp] methyl ester. Malonyl-[acp] methyl ester + Malonyl-[acyl-carrier protein] <=> 3-Ketoglutaryl-[acp] methyl ester + CO2 + Acyl-carrier protein (R10115, EC 2.3.1.179). Catalysed by 3-oxoacyl-[acyl-carrier-protein] synthase II: fabF.
(3) 3-Ketoglutaryl-[acp] methyl ester <=> 3-Hydroxyglutaryl-[acp] methyl ester. 3-Ketoglutaryl-[acp] methyl ester + NADPH + H+ <=> 3-Hydroxyglutaryl-[acp] methyl ester + NADP+ (R10116, EC 1.1.1.100). Catalysed by 3-oxoacyl-[acyl-carrier protein] reductase: fabG, SAZ172_1284.
(4) 3-Hydroxyglutaryl-[acp] methyl ester <=> Enoylglutaryl-[acp] methyl ester. 3-Hydroxyglutaryl-[acp] methyl ester <=> Enoylglutaryl-[acp] methyl ester + H2O (R10117, EC 4.2.1.59). Catalysed by 3-hydroxyacyl-[acyl-carrier-protein] dehydratase: fabZ.
(5) Enoylglutaryl-[acp] methyl ester <=> Glutaryl-[acp] methyl ester. Enoylglutaryl-[acp] methyl ester + NADPH + H+ <=> Glutaryl-[acp] methyl ester + NADP+ (R10118, EC 1.3.1.10). Catalysed by enoyl-[acyl-carrier protein] reductase I: fabI.
(6) Glutaryl-[acp] methyl ester <=> 3-Ketopimeloyl-[acp] methyl ester. Glutaryl-[acp] methyl ester + Malonyl-[acyl-carrier protein] <=> 3-Ketopimeloyl-[acp] methyl ester + CO2 + Acyl-carrier protein (R10119, EC 2.3.1.179). Catalysed by 3-oxoacyl-[acyl-carrier-protein] synthase II: fabF.
(7) 3-Ketopimeloyl-[acp] methyl ester <=> 3-Hydroxypimeloyl-[acp] methyl ester. 3-Ketopimeloyl-[acp] methyl ester + NADPH + H+ <=> 3-Hydroxypimeloyl-[acp] methyl ester + NADP+ (R10120, EC 1.1.1.100). Catalysed by 3-oxoacyl-[acyl-carrier protein] reductase: fabG, SAZ172_1284.
(8) 3-Hydroxypimeloyl-[acp] methyl ester <=> Enoylpimeloyl-[acp] methyl ester. 3-Hydroxypimeloyl-[acp] methyl ester <=> Enoylpimeloyl-[acp] methyl ester + H2O (R10121, EC 4.2.1.59). Catalysed by 3-hydroxyacyl-[acyl-carrier-protein] dehydratase: fabZ.
(9) Enoylpimeloyl-[acp] methyl ester <=> Pimeloyl-[acyl-carrier protein] methyl ester. Enoylpimeloyl-[acp] methyl ester + NADPH + H+ <=> Pimeloyl-[acyl-carrier protein] methyl ester + NADP+ (R10122, EC 1.3.1.10). Catalysed by enoyl-[acyl-carrier protein] reductase I: fabI.
(10) Pimeloyl-[acyl-carrier protein] methyl ester <=> Pimeloyl-[acyl-carrier protein]. Reaction R09725. No gene is listed for this step.

Siroheme biosynthesis, glutamyl-tRNA => siroheme (module M00846, partly present):
(1) L-Glutamyl-tRNA(Glu) <=> (S)-4-Amino-5-oxopentanoate. Reaction R04109 (SAZ172_1684), as in step 1 of module M00926.
(2) (S)-4-Amino-5-oxopentanoate <=> 5-Aminolevulinate. Reaction R02272 (hemL, SAZ172_1875), as in step 2 of module M00926.
(3) 5-Aminolevulinate <=> Porphobilinogen. Reaction R00036 (SAZ172_1680), as in step 3 of module M00926.
(4) Porphobilinogen <=> Hydroxymethylbilane. Reaction R00084 (SAZ172_1682), as in step 4 of module M00926.
(5) Hydroxymethylbilane <=> Uroporphyrinogen III. Reaction R03165 (SAZ172_1681), as in step 5 of module M00926.
(6) Uroporphyrinogen III <=> Precorrin 2. 2 S-Adenosyl-L-methionine + Uroporphyrinogen III <=> 2 S-Adenosyl-L-homocysteine + Precorrin 2 (R03194, EC 2.1.1.107). Catalysed by uroporphyrin-III C-methyltransferase: SAZ172_2502.
(7) Precorrin 2 <=> Sirohydrochlorin. Precorrin 2 + NAD+ <=> Sirohydrochlorin + NADH + H+ (R03947, EC 1.3.1.76). Catalysed by precorrin-2 dehydrogenase: SAZ172_2737.
(8) Sirohydrochlorin <=> Siroheme. Reaction R02864. No gene is listed for this step.

De novo pyrimidine biosynthesis, glutamine (+ PRPP) => UMP (module M00051, partly present):
(1) L-Glutamine <=> Carbamoyl phosphate. 2 ATP + L-Glutamine + HCO3- + H2O <=> 2 ADP + Orthophosphate + L-Glutamate + Carbamoyl phosphate (R00575, EC 6.3.5.5). Catalysed by carbamoyl-phosphate synthase large subunit: pyrAB (SAZ172_1206); carbamoyl-phosphate synthase small subunit: pyrAA (SAZ172_1205).
(2) Carbamoyl phosphate <=> N-Carbamoyl-L-aspartate. Carbamoyl phosphate + L-Aspartate <=> Orthophosphate + N-Carbamoyl-L-aspartate (R01397, EC 2.1.3.2). Catalysed by aspartate carbamoyltransferase catalytic subunit: pyrB (SAZ172_1203).
(3) N-Carbamoyl-L-aspartate <=> (S)-Dihydroorotate. (S)-Dihydroorotate + H2O <=> N-Carbamoyl-L-aspartate (R01993, EC 3.5.2.3). Catalysed by dihydroorotase: pyrC (SAZ172_1204).
(4) (S)-Dihydroorotate <=> Orotate. (S)-Dihydroorotate + Fumarate <=> Orotate + Succinate (R01867, EC 1.3.98.1). Catalysed by dihydroorotate dehydrogenase (fumarate): SAZ172_2709.
(5) Orotate + 5-Phospho-alpha-D-ribose 1-diphosphate <=> Orotidine 5'-phosphate. Orotidine 5'-phosphate + Diphosphate <=> Orotate + 5-Phospho-alpha-D-ribose 1-diphosphate (R01870, EC 2.4.2.10). Catalysed by orotate phosphoribosyltransferase: pyrE (SAZ172_1208).
(6) Orotidine 5'-phosphate <=> UMP. Orotidine 5'-phosphate <=> UMP + CO2 (R00965, EC 4.1.1.23). Catalysed by orotidine-5'-phosphate decarboxylase: pyrF (SAZ172_1207).

C5 isoprenoid biosynthesis, mevalonate pathway (module M00095, partly present):
(1) Acetyl-CoA <=> Acetoacetyl-CoA. 2 Acetyl-CoA <=> CoA + Acetoacetyl-CoA (R00238, EC 2.3.1.16, 2.3.1.9). Catalysed by acetyl-CoA C-acetyltransferase: thl (SAZ172_0356), SAZ172_0578; acetyl-CoA acyltransferase: fadA (SAZ172_0231).
(2) Acetoacetyl-CoA + Acetyl-CoA <=> (S)-3-Hydroxy-3-methylglutaryl-CoA. (S)-3-Hydroxy-3-methylglutaryl-CoA + CoA <=> Acetyl-CoA + H2O + Acetoacetyl-CoA (R01978, EC 2.3.3.10). Catalysed by hydroxymethylglutaryl-CoA synthase: mvaS (SAZ172_2645).
(3) (S)-3-Hydroxy-3-methylglutaryl-CoA <=> (R)-Mevalonate. Reaction R02082. No gene is listed for this step.
(4) (R)-Mevalonate <=> (R)-5-Phosphomevalonate. ATP + (R)-Mevalonate <=> ADP + (R)-5-Phosphomevalonate (R02245, EC 2.7.1.36). Catalysed by mevalonate kinase: mvaK1 (SAZ172_0593).
(5) (R)-5-Phosphomevalonate <=> (R)-5-Diphosphomevalonate. ATP + (R)-5-Phosphomevalonate <=> ADP + (R)-5-Diphosphomevalonate (R03245, EC 2.7.4.2). Catalysed by phosphomevalonate kinase: mvaK2 (SAZ172_0595).
(6) (R)-5-Diphosphomevalonate <=> Isopentenyl diphosphate. ATP + (R)-5-Diphosphomevalonate <=> ADP + Orthophosphate + Isopentenyl diphosphate + CO2 (R01121, EC 4.1.1.33). Catalysed by diphosphomevalonate decarboxylase: mvaD (SAZ172_0594).
(7) Isopentenyl diphosphate <=> Dimethylallyl diphosphate (R01123, EC 5.3.3.2). Catalysed by isopentenyl-diphosphate Delta-isomerase: fni (SAZ172_2449).

Cysteine biosynthesis, methionine => cysteine (module M00609, partly present):
(1) L-Methionine <=> S-Adenosyl-L-methionine. Orthophosphate + Diphosphate + S-Adenosyl-L-methionine <=> ATP + L-Methionine + H2O (R00177, EC 2.5.1.6). Catalysed by S-adenosylmethionine synthetase: SAZ172_1801.
(2) S-Adenosyl-L-methionine <=> S-Adenosyl-L-homocysteine. Reaction R10404. No gene is listed for this step.
(3) S-Adenosyl-L-homocysteine <=> S-Ribosyl-L-homocysteine. S-Adenosyl-L-homocysteine + H2O <=> S-Ribosyl-L-homocysteine + Adenine (R00194, EC 3.2.2.9). Catalysed by adenosylhomocysteine nucleosidase: pfs (SAZ172_1611).
(4) S-Ribosyl-L-homocysteine <=> L-Homocysteine. S-Ribosyl-L-homocysteine <=> (S)-4,5-Dihydroxypentane-2,3-dione + L-Homocysteine (R01291, EC 4.4.1.21). Catalysed by S-ribosylhomocysteine lyase: luxS (SAZ172_2238).
(5) L-Homocysteine <=> L-Cystathionine. O-Acetyl-L-serine + L-Homocysteine <=> L-Cystathionine + Acetate (R10305, EC 2.5.1.134). Catalysed by cystathionine beta-synthase (O-acetyl-L-serine): SAZ172_0461.
(6) L-Cystathionine <=> L-Cysteine. L-Cystathionine + H2O <=> L-Cysteine + Ammonia + 2-Oxobutanoate (R01001, EC 4.4.1.1). Catalysed by cystathionine gamma-lyase / homocysteine desulfhydrase: SAZ172_0462.

Pyrimidine deoxyribonucleotide biosynthesis, UDP => dTTP (module M00938, partly present):
(1) UDP <=> dUDP. Reaction R02018 (rir1, SAZ172_2057, rir2, SAZ172_2055), as in step 7 of module M00053.
(2) dUDP <=> dUTP. Reaction R02331 (ndk), as in step 8 of module M00053.
(3) dUTP <=> dUMP. Reaction R02100. No gene is listed for this step.
(4) dUMP <=> dTMP. dUMP + 5,10-Methylenetetrahydrofolate <=> Dihydrofolate + dTMP (R02101, EC 2.1.1.45). Catalysed by thymidylate synthase: thyA (SAZ172_1440).
(5) dTMP <=> dTDP. ATP + dTMP <=> ADP + dTDP (R02094, EC 2.7.4.9). Catalysed by dTMP kinase: tmk (SAZ172_0483).
(6) dTDP <=> dTTP. ATP + dTDP <=> ADP + dTTP (R02093, EC 2.7.4.6). Catalysed by nucleoside-diphosphate kinase: ndk.

Methylcitrate cycle (module M00982, partly present):
(1) Oxaloacetate + Propanoyl-CoA <=> 2-Methylcitrate. 2-Methylcitrate + CoA <=> Propanoyl-CoA + Oxaloacetate + H2O (R00931, EC 2.3.3.5). Catalysed by 2-methylcitrate synthase: citZ.
(2) 2-Methylcitrate <=> 2-Methyl-trans-aconitate. Reaction R11263. No gene is listed for this step.
(3) 2-Methyl-trans-aconitate <=> (Z)-But-2-ene-1,2,3-tricarboxylate. Reaction R11264. No gene is listed for this step.
(4) (Z)-But-2-ene-1,2,3-tricarboxylate <=> (2S,3R)-3-Hydroxybutane-1,2,3-tricarboxylate. (2S,3R)-3-Hydroxybutane-1,2,3-tricarboxylate <=> (Z)-But-2-ene-1,2,3-tricarboxylate + H2O (R04425, EC 4.2.1.99). Catalysed by aconitate hydratase A / 2-methylisocitrate dehydratase: citB.
(5) (2S,3R)-3-Hydroxybutane-1,2,3-tricarboxylate <=> Succinate. Reaction R00409. No gene is listed for this step.
(6) Succinate <=> Fumarate. Reaction R02164 (sdhA, sdhB, sdhC), as in step 8 of module M00009.
(7) Fumarate <=> (S)-Malate. Reaction R01082 (citG), as in step 9 of module M00009.
(8) (S)-Malate <=> Oxaloacetate. Reaction R00361 (mqo1, mqo2), as in step 10 of module M00009.

Ornithine biosynthesis, glutamate => ornithine (module M00028, partly present):
(1) L-Glutamate <=> N-Acetyl-L-glutamate. Acetyl-CoA + L-Glutamate <=> CoA + N-Acetyl-L-glutamate (R00259, EC 2.3.1.1). Catalysed by glutamate N-acetyltransferase / amino-acid N-acetyltransferase: SAZ172_0192.
(2) N-Acetyl-L-glutamate <=> N-Acetyl-L-glutamate 5-phosphate. ATP + N-Acetyl-L-glutamate <=> ADP + N-Acetyl-L-glutamate 5-phosphate (R02649, EC 2.7.2.8). Catalysed by acetylglutamate kinase: SAZ172_0191.
(3) N-Acetyl-L-glutamate 5-phosphate <=> N-Acetyl-L-glutamate 5-semialdehyde. N-Acetyl-L-glutamate 5-semialdehyde + Orthophosphate + NADP+ <=> N-Acetyl-L-glutamate 5-phosphate + NADPH + H+ (R03443, EC 1.2.1.38). Catalysed by N-acetyl-gamma-glutamyl-phosphate reductase: SAZ172_0193.
(4) N-Acetyl-L-glutamate 5-semialdehyde <=> N-Acetylornithine. Reaction R02283. No gene is listed for this step.
(5) N-Acetylornithine <=> L-Ornithine. N-Acetylornithine + L-Glutamate <=> L-Ornithine + N-Acetyl-L-glutamate (R02282, EC 2.3.1.35). Catalysed by glutamate N-acetyltransferase / amino-acid N-acetyltransferase: SAZ172_0192.

Phenylalanine biosynthesis, chorismate => phenylpyruvate => phenylalanine (module M00024, partly present):
(1) Chorismate <=> Prephenate (R01715, EC 5.4.99.5). Catalysed by chorismate mutase: SAZ172_1655; 3-deoxy-7-phosphoheptulonate synthase / chorismate mutase: SAZ172_1751.
(2) Prephenate <=> Phenylpyruvate. Prephenate <=> Phenylpyruvate + H2O + CO2 (R01373, EC 4.2.1.51). Catalysed by prephenate dehydratase: SAZ172_1928.
(3) Phenylpyruvate <=> L-Phenylalanine. L-Phenylalanine + 2-Oxoglutarate <=> Phenylpyruvate + L-Glutamate (R00694, EC 2.6.1.9). Catalysed by histidinol-phosphate aminotransferase: SAZ172_0734, hisC.

Tyrosine biosynthesis, chorismate => HPP => tyrosine (module M00025, partly present):
(1) Chorismate <=> Prephenate. Reaction R01715 (SAZ172_1655, SAZ172_1751), as in step 1 of module M00024.
(2) Prephenate <=> 3-(4-Hydroxyphenyl)pyruvate. Prephenate + NAD+ <=> 3-(4-Hydroxyphenyl)pyruvate + CO2 + NADH + H+ (R01728, EC 1.3.1.12). Catalysed by prephenate dehydrogenase: SAZ172_1376.
(3) 3-(4-Hydroxyphenyl)pyruvate <=> L-Tyrosine. L-Tyrosine + 2-Oxoglutarate <=> 3-(4-Hydroxyphenyl)pyruvate + L-Glutamate (R00734, EC 2.6.1.9). Catalysed by histidinol-phosphate aminotransferase: SAZ172_0734, hisC.

Isoleucine biosynthesis, pyruvate => 2-oxobutanoate (module M00535, partly present):
(1) Pyruvate <=> (R)-2-Methylmalate. Reaction R07399. No gene is listed for this step.
(2) (R)-2-Methylmalate <=> 2-Methylmaleate. (R)-2-Methylmalate <=> 2-Methylmaleate + H2O (R03896, EC 4.2.1.35). Catalysed by 3-isopropylmalate/(R)-2-methylmalate dehydratase large subunit: leuC; 3-isopropylmalate/(R)-2-methylmalate dehydratase small subunit: leuD.
(3) 2-Methylmaleate <=> D-erythro-3-Methylmalate. 2-Methylmaleate + H2O <=> D-erythro-3-Methylmalate (R03898, EC 4.2.1.35). Catalysed by 3-isopropylmalate/(R)-2-methylmalate dehydratase large subunit: leuC; 3-isopropylmalate/(R)-2-methylmalate dehydratase small subunit: leuD.
(4) D-erythro-3-Methylmalate <=> 2-Oxobutanoate. 2-Oxobutanoate + CO2 + NADH + H+ <=> D-erythro-3-Methylmalate + NAD+ (R00994, EC 1.1.1.85). Catalysed by 3-isopropylmalate dehydrogenase: leuB.

Assimilatory nitrate reduction, nitrate => ammonia (module M00531, partly present):
(1) Nitrate <=> Nitrite. Nitrite + Acceptor + H2O <=> Nitrate + Reduced acceptor (R00798, EC 1.7.99.-). Catalysed by nitrate reductase / nitrite oxidoreductase, alpha subunit: narG (SAZ172_2501); nitrate reductase / nitrite oxidoreductase, beta subunit: narH (SAZ172_2500); nitrate reductase gamma subunit: narI (SAZ172_2498).
(2) Nitrite <=> Ammonia. Ammonia + 3 NAD+ + 2 H2O <=> Nitrite + 3 NADH + 3 H+ (R00787, EC 1.7.1.4). Catalysed by nitrite reductase [NAD(P)H] small subunit: nasE (SAZ172_2503); nitrite reductase [NAD(P)H] large subunit: nasD (SAZ172_2504). Alternatively: Ammonia + 3 NADP+ + 2 H2O <=> Nitrite + 3 NADPH + 3 H+ (R00789, EC 1.7.1.4). Catalysed by nitrite reductase [NAD(P)H] small subunit: nasE; nitrite reductase [NAD(P)H] large subunit: nasD.
